Pathway: Nucleotide metabolism - Brevundimonas sp. MF30-B
KEGG pathway brf01232
Organism: Brevundimonas sp. MF30-B (Prokaryotes > Bacteria > Alphaproteobacteria > Brevundimonas)
Genes are placed on KEGG's reference pathway by orthology. The organism may not use every step.
Only part of this genome's gene assignments is listed here.
Class: Pathway map

[Deoxyribonucleotide biosynthesis, ADP/GDP/CDP/UDP => dATP/dGTP/dCTP/dUTP (module M00053, complete in this genome)]
1. ADP => dADP. dADP + Thioredoxin disulfide + H2O <=> Thioredoxin + ADP (R02017, EC 1.17.4.1). Catalysed by ribonucleoside-diphosphate reductase alpha chain: E4M01_05025, E4M01_09620; ribonucleoside-diphosphate reductase beta chain: E4M01_02855.
2. dADP <=> dATP. ATP + dADP <=> ADP + dATP (R01137, EC 2.7.4.6). Catalysed by nucleoside-diphosphate kinase: E4M01_08630.
3. New starting compound: GDP => dGDP. dGDP + Thioredoxin disulfide + H2O <=> GDP + Thioredoxin (R02019, EC 1.17.4.1). Catalysed by ribonucleoside-diphosphate reductase alpha chain: E4M01_05025, E4M01_09620; ribonucleoside-diphosphate reductase beta chain: E4M01_02855.
4. dGDP <=> dGTP. ATP + dGDP <=> ADP + dGTP (R01857, EC 2.7.4.6). Catalysed by nucleoside-diphosphate kinase: E4M01_08630.
5. New starting compound: CDP => dCDP. dCDP + Thioredoxin disulfide + H2O <=> Thioredoxin + CDP (R02024, EC 1.17.4.1). Catalysed by ribonucleoside-diphosphate reductase alpha chain: E4M01_05025, E4M01_09620; ribonucleoside-diphosphate reductase beta chain: E4M01_02855.
6. dCDP <=> dCTP. ATP + dCDP <=> ADP + dCTP (R02326, EC 2.7.4.6). Catalysed by nucleoside-diphosphate kinase: E4M01_08630.
7. New starting compound: UDP <=> dUDP. dUDP + Thioredoxin disulfide + H2O <=> Thioredoxin + UDP (R02018, EC 1.17.4.1). Catalysed by ribonucleoside-diphosphate reductase alpha chain: E4M01_05025, E4M01_09620; ribonucleoside-diphosphate reductase beta chain: E4M01_02855.
8. dUDP <=> dUTP. ATP + dUDP <=> ADP + dUTP (R02331, EC 2.7.4.6). Catalysed by nucleoside-diphosphate kinase: E4M01_08630.

[Pyrimidine deoxyribonucleotide biosynthesis, UDP => dTTP (module M00938, complete in this genome)]
1. UDP <=> dUDP. Reaction R02018 (E4M01_05025, E4M01_09620, E4M01_02855), as in step 7 of module M00053.
2. dUDP <=> dUTP. Reaction R02331 (E4M01_08630), as in step 8 of module M00053.
3. dUTP => dUMP. dUTP + H2O <=> dUMP + Diphosphate (R02100, EC 3.6.1.23). Catalysed by dUTP diphosphatase: E4M01_04915.
4. dUMP => dTMP. dUMP + 5,10-Methylenetetrahydrofolate <=> Dihydrofolate + dTMP (R02101, EC 2.1.1.45). Catalysed by thymidylate synthase: E4M01_08665.
5. dTMP => dTDP. ATP + dTMP <=> ADP + dTDP (R02094, EC 2.7.4.9). Catalysed by dTMP kinase: E4M01_06775.
6. dTDP <=> dTTP. ATP + dTDP <=> ADP + dTTP (R02093, EC 2.7.4.6). Catalysed by nucleoside-diphosphate kinase: E4M01_08630.

[Guanine ribonucleotide biosynthesis, IMP => GDP,GTP (module M00050, complete in this genome)]
1. IMP => Xanthosine 5'-phosphate. IMP + NAD+ + H2O <=> Xanthosine 5'-phosphate + NADH + H+ (R01130, EC 1.1.1.205). Catalysed by IMP dehydrogenase: guaB (E4M01_12245).
2. Xanthosine 5'-phosphate => GMP. ATP + Xanthosine 5'-phosphate + Ammonia <=> AMP + Diphosphate + GMP (R01230, EC 6.3.5.2). Catalysed by GMP synthase (glutamine-hydrolysing): guaA (E4M01_12230). Alternatively: ATP + Xanthosine 5'-phosphate + L-Glutamine + H2O <=> AMP + Diphosphate + GMP + L-Glutamate (R01231, EC 6.3.5.2). Catalysed by GMP synthase (glutamine-hydrolysing): guaA.
3. GMP <=> GDP. ATP + GMP <=> ADP + GDP (R00332, EC 2.7.4.8). Catalysed by guanylate kinase: E4M01_12280.
4. GDP <=> GTP. ATP + GDP <=> ADP + GTP (R00330, EC 2.7.4.6). Catalysed by nucleoside-diphosphate kinase: E4M01_08630.

[Pyrimidine ribonucleotide biosynthesis, UMP => UDP/UTP,CDP/CTP (module M00052, complete in this genome)]
1. UMP <=> UDP. ATP + UMP <=> ADP + UDP (R00158, EC 2.7.4.22). Catalysed by uridylate kinase: E4M01_09340.
2. UDP <=> UTP. ATP + UDP <=> ADP + UTP (R00156, EC 2.7.4.6). Catalysed by nucleoside-diphosphate kinase: E4M01_08630.
3. UTP => CTP. ATP + UTP + Ammonia <=> ADP + Orthophosphate + CTP (R00571, EC 6.3.4.2). Catalysed by CTP synthase: E4M01_06755. Alternatively: ATP + UTP + L-Glutamine + H2O <=> ADP + Orthophosphate + CTP + L-Glutamate (R00573, EC 6.3.4.2). Catalysed by CTP synthase: E4M01_06755.
4. CTP <=> CDP. ATP + CDP <=> ADP + CTP (R00570, EC 2.7.4.6). Catalysed by nucleoside-diphosphate kinase: E4M01_08630.

[Adenine ribonucleotide biosynthesis, IMP => ADP,ATP (module M00049, complete in this genome)]
1. IMP => N6-(1,2-Dicarboxyethyl)-AMP. GTP + IMP + L-Aspartate <=> GDP + Orthophosphate + N6-(1,2-Dicarboxyethyl)-AMP (R01135, EC 6.3.4.4). Catalysed by adenylosuccinate synthase: E4M01_06030.
2. N6-(1,2-Dicarboxyethyl)-AMP => AMP. N6-(1,2-Dicarboxyethyl)-AMP <=> Fumarate + AMP (R01083, EC 4.3.2.2). Catalysed by adenylosuccinate lyase: E4M01_00465.
3. AMP <=> ADP. ATP + AMP <=> 2 ADP (R00127, EC 2.7.4.3). Catalysed by adenylate kinase: E4M01_08275.
4. ADP <=> ATP. ATP + NDP <=> ADP + Nucleoside triphosphate (R00331, EC 2.7.4.6). Catalysed by nucleoside-diphosphate kinase: E4M01_08630.

[Adenine ribonucleotide degradation, AMP => Urate (module M00958, partly present)]
1. AMP => IMP. Reaction R00181.
2. IMP => Inosine. IMP + H2O <=> Inosine + Orthophosphate (R01126, EC 3.1.3.5). Catalysed by 5'/3'-nucleotidase: surE (E4M01_06960).
3. From the substrate of step 1: AMP => Adenosine. AMP + H2O <=> Adenosine + Orthophosphate (R00183, EC 3.1.3.5). Catalysed by 5'/3'-nucleotidase: surE.
4. Adenosine => Inosine. Adenosine + H2O <=> Inosine + Ammonia (R01560, EC 3.5.4.4). Catalysed by purine-nucleoside/S-methyl-5'-thioadenosine phosphorylase / adenosine deaminase: pgeF (E4M01_03930).
5. Inosine <=> Hypoxanthine. Inosine + Orthophosphate <=> Hypoxanthine + alpha-D-Ribose 1-phosphate (R01863, EC 2.4.2.1). Catalysed by purine-nucleoside/S-methyl-5'-thioadenosine phosphorylase / adenosine deaminase: pgeF.
6. Hypoxanthine => Xanthine. Reaction R01768 or R01769.
7. Xanthine => Urate. Reaction R02103 or R02107.

[Guanine ribonucleotide degradation, GMP => Urate (module M00959, partly present)]
1. GMP => Guanosine. GMP + H2O <=> Guanosine + Orthophosphate (R01227, EC 3.1.3.5). Catalysed by 5'/3'-nucleotidase: surE.
2. Guanosine <=> Guanine. Guanosine + Orthophosphate <=> Guanine + alpha-D-Ribose 1-phosphate (R02147, EC 2.4.2.1). Catalysed by purine-nucleoside/S-methyl-5'-thioadenosine phosphorylase / adenosine deaminase: pgeF.
3. Guanine => Xanthine. Reaction R01676.
4. Xanthine => Urate. Reaction R02103 or R02107.

[Further reactions]
- AMP => Adenine. AMP + H2O <=> Adenine + D-Ribose 5-phosphate (R00182, EC 3.2.2.4). Catalysed by AMP nucleosidase: E4M01_05580.
- Adenine => Hypoxanthine. Adenine + H2O <=> Hypoxanthine + Ammonia (R01244, EC 3.5.4.2). Catalysed by adenine deaminase: E4M01_12910.
- Hypoxanthine => IMP. IMP + Diphosphate <=> Hypoxanthine + 5-Phospho-alpha-D-ribose 1-diphosphate (R01132, EC 2.4.2.8). Catalysed by hypoxanthine phosphoribosyltransferase: E4M01_13890.
- dGTP => Deoxyguanosine. dGTP + H2O <=> Deoxyguanosine + Triphosphate (R01856, EC 3.1.5.1). Catalysed by dGTPase: E4M01_05645.
- dGMP => Deoxyguanosine. dGMP + H2O <=> Deoxyguanosine + Orthophosphate (R01968, EC 3.1.3.5, 3.1.3.89). Catalysed by 5'/3'-nucleotidase: surE; 5'-nucleotidase: E4M01_13510.
- Guanine => GMP. GMP + Diphosphate <=> Guanine + 5-Phospho-alpha-D-ribose 1-diphosphate (R01229, EC 2.4.2.8). Catalysed by hypoxanthine phosphoribosyltransferase: E4M01_13890.
- dGMP <=> dGDP. ATP + dGMP <=> ADP + dGDP (R02090, EC 2.7.4.8). Catalysed by guanylate kinase: E4M01_12280.
- UMP => Uridine. UMP + H2O <=> Uridine + Orthophosphate (R00963, EC 3.1.3.5). Catalysed by 5'/3'-nucleotidase: surE.
- Uridine => UMP. ATP + Uridine <=> ADP + UMP (R00964, EC 2.7.1.48). Catalysed by uridine kinase: E4M01_11060.
- Uridine => UMP. GTP + Uridine <=> GDP + UMP (R00968, EC 2.7.1.48). Catalysed by uridine kinase: E4M01_11060.
- CMP => Cytidine. CMP + H2O <=> Cytidine + Orthophosphate (R00511, EC 3.1.3.5). Catalysed by 5'/3'-nucleotidase: surE.
- Cytidine => CMP. ATP + Cytidine <=> ADP + CMP (R00513, EC 2.7.1.48). Catalysed by uridine kinase: E4M01_11060.
- CMP <=> CDP. ATP + CMP <=> ADP + CDP (R00512, EC 2.7.4.25). Catalysed by CMP/dCMP kinase: E4M01_01755.
- Cytidine => CMP. GTP + Cytidine <=> GDP + CMP (R00517, EC 2.7.1.48). Catalysed by uridine kinase: E4M01_11060.
- dUMP => dUDP. ATP + dUMP <=> ADP + dUDP (R02098, EC 2.7.4.9). Catalysed by dTMP kinase: E4M01_06775.
- dUMP => Deoxyuridine. dUMP + H2O <=> Deoxyuridine + Orthophosphate (R02102, EC 3.1.3.5, 3.1.3.89). Catalysed by 5'/3'-nucleotidase: surE; 5'-nucleotidase: E4M01_13510.
- dCMP => Deoxycytidine. dCMP + H2O <=> Deoxycytidine + Orthophosphate (R01664, EC 3.1.3.5, 3.1.3.89). Catalysed by 5'/3'-nucleotidase: surE; 5'-nucleotidase: E4M01_13510.
- dCMP <=> dCDP. ATP + dCMP <=> ADP + dCDP (R01665, EC 2.7.4.25). Catalysed by CMP/dCMP kinase: E4M01_01755.
- dCTP => dUTP. dCTP + H2O <=> dUTP + Ammonia (R02325, EC 3.5.4.13). Catalysed by dCTP deaminase: E4M01_01085.
- dTMP => Thymidine. dTMP + H2O <=> Thymidine + Orthophosphate (R01569, EC 3.1.3.5, 3.1.3.89). Catalysed by 5'/3'-nucleotidase: surE; 5'-nucleotidase: E4M01_13510.
- dTTP => dTMP. dTTP + H2O <=> dTMP + Diphosphate (R11323, EC 3.6.1.9). Catalysed by nucleoside triphosphate diphosphatase: mazG (E4M01_09230).
- Adenosine <=> Adenine. Adenosine + Orthophosphate <=> Adenine + alpha-D-Ribose 1-phosphate (R01561, EC 2.4.2.1). Catalysed by purine-nucleoside/S-methyl-5'-thioadenosine phosphorylase / adenosine deaminase: pgeF.
- Xanthine => Xanthosine 5'-phosphate. Xanthosine 5'-phosphate + Diphosphate <=> Xanthine + 5-Phospho-alpha-D-ribose 1-diphosphate (R02142, EC 2.4.2.8). Catalysed by hypoxanthine phosphoribosyltransferase: E4M01_13890.
- Xanthosine 5'-phosphate => Xanthosine. Xanthosine 5'-phosphate + H2O <=> Xanthosine + Orthophosphate (R02719, EC 3.1.3.5). Catalysed by 5'/3'-nucleotidase: surE.
- ATP => AMP. ATP + H2O <=> AMP + Diphosphate (R00087, EC 3.6.1.9). Catalysed by nucleoside triphosphate diphosphatase: mazG.
- GTP => GMP. GTP + H2O <=> GMP + Diphosphate (R00426, EC 3.6.1.9). Catalysed by nucleoside triphosphate diphosphatase: mazG.
- UTP => UMP. UTP + H2O <=> UMP + Diphosphate (R00662, EC 3.6.1.9). Catalysed by nucleoside triphosphate diphosphatase: mazG.
- CTP => CMP. CTP + H2O <=> CMP + Diphosphate (R00515, EC 3.6.1.9). Catalysed by nucleoside triphosphate diphosphatase: mazG.
- XTP => Xanthosine 5'-phosphate. XTP + H2O <=> Xanthosine 5'-phosphate + Diphosphate (R02720, EC 3.6.1.66). Catalysed by XTP/dITP diphosphohydrolase: rdgB (E4M01_01400).
- dIDP <=> dITP. ATP + dIDP <=> ADP + dITP (R03530, EC 2.7.4.6). Catalysed by nucleoside-diphosphate kinase: E4M01_08630.
- dITP => 2'-Deoxyinosine 5'-phosphate. dITP + H2O <=> 2'-Deoxyinosine 5'-phosphate + Diphosphate (R03531, EC 3.6.1.66). Catalysed by XTP/dITP diphosphohydrolase: rdgB.
- 2'-Deoxyinosine 5'-phosphate => Deoxyinosine. 2'-Deoxyinosine 5'-phosphate + H2O <=> Deoxyinosine + Orthophosphate (R12958, EC 3.1.3.5, 3.1.3.89). Catalysed by 5'/3'-nucleotidase: surE; 5'-nucleotidase: E4M01_13510.
- IDP <=> ITP. ATP + IDP <=> ADP + ITP (R00722, EC 2.7.4.6). Catalysed by nucleoside-diphosphate kinase: E4M01_08630.
- dAMP <=> dADP. ATP + dAMP <=> ADP + dADP (R01547, EC 2.7.4.3). Catalysed by adenylate kinase: E4M01_08275.
- dAMP => Deoxyadenosine. dAMP + H2O <=> Deoxyadenosine + Orthophosphate (R02088, EC 3.1.3.5, 3.1.3.89). Catalysed by 5'/3'-nucleotidase: surE; 5'-nucleotidase: E4M01_13510.

[Modules complete in this genome]
- Adenine ribonucleotide biosynthesis, IMP => ADP,ATP (M00049)
- Guanine ribonucleotide biosynthesis, IMP => GDP,GTP (M00050)
- Pyrimidine ribonucleotide biosynthesis, UMP => UDP/UTP,CDP/CTP (M00052)
- Deoxyribonucleotide biosynthesis, ADP/GDP/CDP/UDP => dATP/dGTP/dCTP/dUTP (M00053)
- Pyrimidine deoxyribonucleotide biosynthesis, UDP => dTTP (M00938)
